A KEGG organism pathway
Organism: Mesorhizobium huakuii (Prokaryotes > Bacteria > Alphaproteobacteria > Mesorhizobium)
Derived from the reference map by orthology, which does not show that the pathway is active here.

Reaction sequence 1:
Step 1: Sulfate => Adenylyl sulfate. ATP + Sulfate <=> Diphosphate + Adenylyl sulfate (R00529, EC 2.7.7.4). Catalysed by bifunctional enzyme CysN/CysC: cysN (MCHK_1041); sulfate adenylyltransferase subunit 2: cysD (MCHK_1040).
Step 2: Adenylyl sulfate => 3'-Phosphoadenylyl sulfate. ATP + Adenylyl sulfate <=> ADP + 3'-Phosphoadenylyl sulfate (R00509, EC 2.7.1.25). Catalysed by bifunctional enzyme CysN/CysC: cysN.
Step 3: 3'-Phosphoadenylyl sulfate => Sulfite. Thioredoxin + 3'-Phosphoadenylyl sulfate <=> Thioredoxin disulfide + Sulfite + Adenosine 3',5'-bisphosphate (R02021, EC 1.8.4.8). Catalysed by phosphoadenosine phosphosulfate reductase: MCHK_4722.
Step 4: Sulfite => Hydrogen sulfide. Hydrogen sulfide + 3 NADP+ + 3 H2O <=> Sulfite + 3 NADPH + 3 H+ (R00858, EC 1.8.1.2). Catalysed by sulfite reductase (NADPH) flavoprotein alpha-component: MCHK_3787; sulfite reductase (NADPH) hemoprotein beta-component: MCHK_4723.

Further reactions:
- Hydrogen sulfide => L-Cysteine. O-Acetyl-L-serine + Hydrogen sulfide <=> L-Cysteine + Acetate (R00897, EC 2.5.1.47). Catalysed by cysteine synthase: MCHK_5793.
- Links S,S-Dimethyl-beta-propiothetin and Acrylic acid + Dimethyl sulfide. S,S-Dimethyl-beta-propiothetin <=> Dimethyl sulfide + Acrylic acid (R02574, EC 4.4.1.3). Catalysed by dimethylpropiothetin dethiomethylase: MCHK_2845.

The pathway described above: Sulfur cycle - Mesorhizobium huakuii
KEGG pathway mhua01320
Class: Pathway map

Sulfur is one of the six most common chemical elements CHNOPS that constitute living organisms. This map shows a biogeochemical cycle of sulfur compounds and how different microorganisms are responsible for chemical transformations under different environments including atmospheric, hydrospheric and lithospheric environments. Details of chemical reactions and responsible enzymes are shown in map00920 for Sulfur metabolism. Here chemical transformations are represented by KEGG modules, including sulfur reduction from elemental sulfur to hydrogen sulfide by sulfur-reducing bacteria and archaea, sulfide oxidation from hydrogen sulfide to elemental sulfur by sulfur-oxidizing phototrophs, sulfur oxidataion from thiosulfate to sulfate by sulfur-oxidizing chemotrophs, dissimilatory sulfate reduction by sulfate-reducing bacteria and archaea, and assimilatory sulfate reduction by both prokaryotes and eukaryotes excluding animals.

Modules complete in this genome:
- Cysteine biosynthesis, serine => cysteine (M00021)
- Assimilatory sulfate reduction, sulfate => H2S (M00176)
